# Metabolic pathways - Bacillus cereus E33L (part 6 of 8)
KEGG pathway bcz01100
Organism: Bacillus cereus E33L (Prokaryotes > Bacteria > Bacilli > Bacillus)
Genes are placed on KEGG's reference pathway by orthology. The organism may not use every step.

Further reactions:
- Pyruvate <=> Acetyl phosphate. Pyruvate + Orthophosphate + Oxygen <=> Acetyl phosphate + Hydrogen peroxide + CO2 (R00207, EC 1.2.3.3). Catalysed by pyruvate oxidase: BCE33L2152.
- Pyruvate <=> Acetyl-CoA. Acetyl-CoA + Formate <=> CoA + Pyruvate (R00212, EC 2.3.1.54). Catalysed by formate C-acetyltransferase: pflB (BCE33L0420).
- Pyruvate <=> (S)-Lactate. (S)-Lactate + NAD+ <=> Pyruvate + NADH + H+ (R00703, EC 1.1.1.27). Catalysed by L-lactate dehydrogenase: ldh (BCE33L1741), ldhP (BCE33L4624), ldhB (BCE33L4723).
- Pyruvate <=> L-Cysteine. L-Cysteine + H2O <=> Hydrogen sulfide + Pyruvate + Ammonia (R00782, EC 4.4.1.1, 4.4.1.13). Catalysed by cysteine-S-conjugate beta-lyase: metC; cysteine-S-conjugate beta-lyase: patB; cystathionine gamma-lyase / homocysteine desulfhydrase: metC.
- L-Cystine <=> Thiocysteine. L-Cystine + H2O <=> Pyruvate + Ammonia + Thiocysteine (R02408, EC 4.4.1.1, 4.4.1.13). Catalysed by cysteine-S-conjugate beta-lyase: metC; cysteine-S-conjugate beta-lyase: patB; cystathionine gamma-lyase / homocysteine desulfhydrase: metC.
- L-Cysteate <=> 3-Sulfopyruvate. L-Cysteate + 2-Oxoglutarate <=> 3-Sulfopyruvate + L-Glutamate (R02433, EC 2.6.1.1). Catalysed by aspartate aminotransferase: aspB.
- Pyruvate <=> D-Alanine. D-Alanine + 2-Oxoglutarate <=> Pyruvate + D-Glutamate (R01148, EC 2.6.1.21). Catalysed by D-alanine transaminase: daaA, dat.
- D-Alanine <=> D-Alanyl-D-alanine. ATP + 2 D-Alanine <=> ADP + Orthophosphate + D-Alanyl-D-alanine (R01150, EC 6.3.2.4). Catalysed by D-alanine-D-alanine ligase: ddlA (BCE33L0219), ddlB (BCE33L2356).
- D-Alanine <=> O-D-Alanyl-poly(ribitol phosphate). ATP + D-Alanine + Poly(ribitol phosphate) <=> AMP + Diphosphate + O-D-Alanyl-poly(ribitol phosphate) (R02718, EC 6.1.1.13). Catalysed by D-alanine--poly(phosphoribitol) ligase subunit 1: dltA (BCE33L1261); D-alanine--poly(phosphoribitol) ligase subunit 2: dltC (BCE33L1259), dltC (pE33L466_0443).
- Pyruvate <=> D-Alanine. D-Amino acid + Pyruvate <=> 2-Oxo acid + D-Alanine (R01344, EC 2.6.1.21). Catalysed by D-alanine transaminase: daaA, dat.
- Pyruvate <=> Mercaptopyruvate. Mercaptopyruvate + Thioredoxin <=> Hydrogen sulfide + Pyruvate + Thioredoxin disulfide (R03105, EC 2.8.1.2). Catalysed by thiosulfate/3-mercaptopyruvate sulfurtransferase: BCE33L1455.
- L-Cysteine <=> D-Cysteine (R00903, EC 5.1.1.10). Catalysed by amino-acid racemase: racD, BCE33L4503.
- D-Cysteine <=> Pyruvate. D-Cysteine + H2O <=> Hydrogen sulfide + Ammonia + Pyruvate (R01874, EC 4.4.1.15). Catalysed by D-cysteine desulfhydrase: BCE33L2930.
- 3-Sulfinylpyruvate <=> 3-Sulfino-L-alanine. 3-Sulfino-L-alanine + 2-Oxoglutarate <=> 3-Sulfinylpyruvate + L-Glutamate (R02619, EC 2.6.1.1). Catalysed by aspartate aminotransferase: aspB.
- L-Cysteine + [Enzyme]-cysteine <=> [Enzyme]-S-sulfanylcysteine. [Enzyme]-cysteine + L-Cysteine <=> [Enzyme]-S-sulfanylcysteine + L-Alanine (R07460, EC 2.8.1.7). Catalysed by cysteine desulfurase: nifS (BCE33L0830), BCE33L4140, nifS (BCE33L4176), BCE33L4392.
- Taurine <=> Sulfoacetaldehyde. Taurine + Pyruvate <=> Sulfoacetaldehyde + L-Alanine (R05652, EC 2.6.1.77). Catalysed by taurine-pyruvate aminotransferase: bioA (BCE33L1481).
- Mercaptopyruvate <=> L-Cysteine. L-Cysteine + 2-Oxoglutarate <=> Mercaptopyruvate + Glutamate (R00896, EC 2.6.1.1). Catalysed by aspartate aminotransferase: aspB.
- Phosphoenolpyruvate <=> Pyruvate. Nucleoside triphosphate + Pyruvate <=> NDP + Phosphoenolpyruvate (R02320, EC 2.7.1.40). Catalysed by pyruvate kinase: pykA.
- Oxaloacetate <=> L-Aspartate. L-Aspartate + H2O + Oxygen <=> Oxaloacetate + Ammonia + Hydrogen peroxide (R00357, EC 1.4.3.16, 1.4.3.2). Catalysed by L-aspartate oxidase: nadB; L-amino-acid oxidase: BCE33L1742, BCE33L1830.
- 2-Oxoglutarate <=> Succinyl-CoA. 2-Oxoglutarate + CoA + NAD+ <=> Succinyl-CoA + CO2 + NADH + H+ (R08549, EC 1.2.1.105). Catalysed by 2-oxoglutarate dehydrogenase E1 component: odhA; dihydrolipoyl dehydrogenase: acoL, pdhD, bfmbC; 2-oxoglutarate dehydrogenase E2 component (dihydrolipoamide succinyltransferase): odhB.
- D-Glutamate <=> D-Glutamine. D-Glutamine + H2O <=> D-Glutamate + Ammonia (R01579, EC 3.5.1.2). Catalysed by glutaminase: glsA, BCE33L2857; phosphoribosylformylglycinamidine synthase subunit PurQ / glutaminase: purQ.
- L-Glutamine <=> D-Glutamine (R00579, EC 5.1.1.10). Catalysed by amino-acid racemase: racD, BCE33L4503.
- 5'-Methylthioadenosine <=> 5'-S-Methyl-5'-thioinosine. 5'-Methylthioadenosine + H2O <=> 5'-S-Methyl-5'-thioinosine + Ammonia (R09660, EC 3.5.4.31). Catalysed by 5-methylthioadenosine/S-adenosylhomocysteine deaminase: BCE33L1681.
- 2-Hydroxy-6-oxoocta-2,4,7-trienoate <=> 3-Vinylcatechol. 3-Vinylcatechol + Oxygen <=> 2-Hydroxy-6-oxoocta-2,4,7-trienoate (R05404, EC 1.13.11.2). Catalysed by catechol 2,3-dioxygenase: BCE33L3242, BCE33L4104.
- 2-Methylpropanoyl-CoA <=> 2-Methylprop-2-enoyl-CoA. 2-Methylpropanoyl-CoA + Acceptor <=> 2-Methylprop-2-enoyl-CoA + Reduced acceptor (R02661, EC 1.3.8.1). Catalysed by butyryl-CoA dehydrogenase: BCE33L5041.
- (S)-3-Hydroxyisobutyrate <=> (S)-Methylmalonate semialdehyde. (S)-3-Hydroxyisobutyrate + NAD+ <=> (S)-Methylmalonate semialdehyde + NADH + H+ (R05066, EC 1.1.1.31). Catalysed by 3-hydroxyisobutyrate dehydrogenase: garR (BCE33L2115).
- (S)-Methylmalonate semialdehyde <=> Propanoyl-CoA. (S)-Methylmalonate semialdehyde + CoA + NAD+ <=> Propanoyl-CoA + CO2 + NADH + H+ (R00935, EC 1.2.1.27). Catalysed by malonate-semialdehyde dehydrogenase (acetylating) / methylmalonate-semialdehyde dehydrogenase: mmsA, iolA.
- (S)-Methylmalonate semialdehyde <=> Methylmalonate. (S)-Methylmalonate semialdehyde + NAD+ + H2O <=> Methylmalonate + NADH + H+ (R03869, EC 1.2.1.3). Catalysed by aldehyde dehydrogenase (NAD+): BCE33L1178, aldA, dhaS.
- (S)-Methylmalonate semialdehyde <=> L-3-Aminoisobutanoate. L-3-Aminoisobutanoate + 2-Oxoglutarate <=> (S)-Methylmalonate semialdehyde + L-Glutamate (R04188, EC 2.6.1.22). Catalysed by 4-aminobutyrate aminotransferase / (S)-3-amino-2-methylpropionate transaminase / 5-aminovalerate transaminase: gabT.
- 2-Methylpropanoyl-CoA <=> [Dihydrolipoyllysine-residue (2-methylpropanoyl)transferase] S-(2-methylpropanoyl)dihydrolipoyllysine. 2-Methylpropanoyl-CoA + Enzyme N6-(dihydrolipoyl)lysine <=> CoA + [Dihydrolipoyllysine-residue (2-methylpropanoyl)transferase] S-(2-methylpropanoyl)dihydrolipoyllysine (R02662, EC 2.3.1.168). Catalysed by 2-oxoisovalerate dehydrogenase E2 component (dihydrolipoyl transacylase): BCE33L3912.
- Phenylpyruvate <=> 2-Hydroxyphenylacetate. Phenylpyruvate + Oxygen <=> 2-Hydroxyphenylacetate + CO2 (R01372, EC 1.13.11.27). Catalysed by 4-hydroxyphenylpyruvate dioxygenase: hppD.
- D-Phenylalanine <=> Phenylpyruvate. D-Phenylalanine + 2-Oxoglutarate <=> Phenylpyruvate + D-Glutamate (R01582, EC 2.6.1.21). Catalysed by D-alanine transaminase: daaA, dat.
- L-Phenylalanine <=> Phenylpyruvate. L-Phenylalanine + H2O + Oxygen <=> Phenylpyruvate + Ammonia + Hydrogen peroxide (R00689, EC 1.4.3.2). Catalysed by L-amino-acid oxidase: BCE33L1742, BCE33L1830.
- 2-Phenylacetamide <=> Phenylacetic acid. 2-Phenylacetamide + H2O <=> Phenylacetic acid + Ammonia (R02540, EC 3.5.1.4). Catalysed by amidase: gatA (BCE33L1739), gatA (BCE33L1877), BCE33L2342.
- L-Phenylalanine <=> L-Tyrosine. Tetrahydrobiopterin + L-Phenylalanine + Oxygen <=> Dihydrobiopterin + L-Tyrosine + H2O (R01795, EC 1.14.16.1). Catalysed by phenylalanine-4-hydroxylase: pah (BCE33L4102).
- Isoquercitrin <=> Rutin. Rutin + H2O <=> Isoquercitrin + beta-L-Rhamnose (R13063, EC 3.2.1.40). Catalysed by alpha-L-rhamnosidase: ramA (BCE33L2019).
- Ferulate <=> Feruloyl-CoA. Ferulate + CoA + ATP <=> Feruloyl-CoA + Products of ATP breakdown (R05744, EC 6.2.1.34). Catalysed by trans-feruloyl-CoA synthase: BCE33L1746.
- Itaconate <=> Itaconyl-CoA. ATP + Itaconate + CoA <=> ADP + Orthophosphate + Itaconyl-CoA (R02404, EC 6.2.1.5). Catalysed by succinyl-CoA synthetase alpha subunit: sucD; succinyl-CoA synthetase beta subunit: sucC.
- Glycerone phosphate <=> Methylglyoxal. Glycerone phosphate <=> Methylglyoxal + Orthophosphate (R01016, EC 4.2.3.3). Catalysed by methylglyoxal synthase: mgsA (BCE33L1416).
- 2-Deoxy-5-keto-D-gluconic acid 6-phosphate <=> 2-Deoxy-5-keto-D-gluconic acid. 2-Deoxy-5-keto-D-gluconic acid + ATP <=> 2-Deoxy-5-keto-D-gluconic acid 6-phosphate + ADP (R05661, EC 2.7.1.92). Catalysed by 5-dehydro-2-deoxygluconokinase: iolC (BCE33L2252), iolC (pE33L466_0300).
- GTP <=> Guanosine 3'-diphosphate 5'-triphosphate. ATP + GTP <=> AMP + Guanosine 3'-diphosphate 5'-triphosphate (R00429, EC 2.7.6.5). Catalysed by GTP diphosphokinase / guanosine-3',5'-bis(diphosphate) 3'-diphosphatase: relA (BCE33L2203), relA (BCE33L4151); GTP pyrophosphokinase: BCE33L1095, BCE33L4091.
- Guanosine 3'-diphosphate 5'-triphosphate <=> Guanosine 3',5'-bis(diphosphate). Guanosine 3'-diphosphate 5'-triphosphate + H2O <=> Guanosine 3',5'-bis(diphosphate) + Orthophosphate (R03409, EC 3.6.1.11, 3.6.1.40). Catalysed by exopolyphosphatase / guanosine-5'-triphosphate,3'-diphosphate pyrophosphatase: ppx (BCE33L3752).
- Guanosine 3',5'-bis(diphosphate) <=> GDP. Guanosine 3',5'-bis(diphosphate) + H2O <=> GDP + Diphosphate (R00336, EC 3.1.7.2). Catalysed by GTP diphosphokinase / guanosine-3',5'-bis(diphosphate) 3'-diphosphatase: relA.
- GDP <=> GTP. GTP + Pyruvate <=> GDP + Phosphoenolpyruvate (R00430, EC 2.7.1.40). Catalysed by pyruvate kinase: pykA.
- Guanosine <=> Guanine. Guanosine + H2O <=> Guanine + D-Ribose (R01677, EC 3.2.2.1). Catalysed by purine nucleosidase: iunH (BCE33L2619), BCE33L3260, BCE33L4823.
- Guanine <=> GMP. GMP + Diphosphate <=> Guanine + 5-Phospho-alpha-D-ribose 1-diphosphate (R01229, EC 2.4.2.22, 2.4.2.8). Catalysed by hypoxanthine phosphoribosyltransferase: hprT (BCE33L0059), hpt (BCE33L4569); xanthine phosphoribosyltransferase: xpt (BCE33L1448).
- Xanthosine <=> Xanthine. Xanthosine + H2O <=> Xanthine + D-Ribose (R02143, EC 3.2.2.1). Catalysed by purine nucleosidase: iunH, BCE33L3260, BCE33L4823.
- Xanthine <=> Xanthosine 5'-phosphate. Xanthosine 5'-phosphate + Diphosphate <=> Xanthine + 5-Phospho-alpha-D-ribose 1-diphosphate (R02142, EC 2.4.2.22, 2.4.2.8). Catalysed by hypoxanthine phosphoribosyltransferase: hprT, hpt; xanthine phosphoribosyltransferase: xpt.
- Xanthosine 5'-phosphate <=> Xanthosine. Xanthosine 5'-phosphate + H2O <=> Xanthosine + Orthophosphate (R02719, EC 3.1.3.5). Catalysed by 5'-nucleotidase: BCE33L3856; 5'-nucleotidase / UDP-sugar diphosphatase: ushA.
- Xanthosine <=> Xanthine. Xanthosine + Orthophosphate <=> Xanthine + alpha-D-Ribose 1-phosphate (R02297, EC 2.4.2.1). Catalysed by purine-nucleoside phosphorylase: deoD; purine-nucleoside phosphorylase: deoD.
- dGTP <=> dGMP. dGTP + H2O <=> dGMP + Diphosphate (R01855, EC 3.6.1.-). Catalysed by XTP/dITP diphosphohydrolase: BCE33L4233.
- Deoxyguanosine <=> dGMP. ATP + Deoxyguanosine <=> ADP + dGMP (R01967, EC 2.7.1.113). Catalysed by deoxyguanosine kinase: dgk (BCE33L0016).
- Deoxyguanosine <=> dGMP. dGMP + H2O <=> Deoxyguanosine + Orthophosphate (R01968, EC 3.1.3.5). Catalysed by 5'-nucleotidase: BCE33L3856; 5'-nucleotidase / UDP-sugar diphosphatase: ushA.
- Deoxyguanosine <=> Guanine. Deoxyguanosine + Orthophosphate <=> Guanine + 2-Deoxy-D-ribose 1-phosphate (R01969, EC 2.4.2.1). Catalysed by purine-nucleoside phosphorylase: deoD; purine-nucleoside phosphorylase: deoD.
- GTP <=> dGTP. GTP + Formate <=> dGTP + CO2 + H2O (R11633, EC 1.1.98.6). Catalysed by ribonucleoside-triphosphate reductase (formate): nrdD (BCE33L3310).
- Dihydrofolate <=> Folate. Dihydrofolate + NAD+ <=> Folate + NADH + H+ (R02235, EC 1.5.1.3). Catalysed by dihydrofolate reductase: dfrA.
- Folate <=> Tetrahydrofolate. Tetrahydrofolate + 2 NAD+ <=> Folate + 2 NADH + 2 H+ (R00937, EC 1.5.1.3). Catalysed by dihydrofolate reductase: dfrA.
- Folinic acid <=> 5,10-Methenyltetrahydrofolate. ATP + Folinic acid + H+ <=> ADP + Orthophosphate + 5,10-Methenyltetrahydrofolate (R02301, EC 6.3.3.2). Catalysed by 5-formyltetrahydrofolate cyclo-ligase: BCE33L4016.
- Tetrahydrofolate <=> 10-Formyltetrahydrofolate. L-Methionyl-tRNA + 10-Formyltetrahydrofolate <=> Tetrahydrofolate + N-Formylmethionyl-tRNA (R03940, EC 2.1.2.9). Catalysed by methionyl-tRNA formyltransferase: fmt (BCE33L3523), fmt (BCE33L3625).
- Tetrahydrofolate <=> 5,10-Methenyltetrahydrofolate. 5'-Phosphoribosylglycinamide + 5,10-Methenyltetrahydrofolate + H2O <=> 5'-Phosphoribosyl-N-formylglycinamide + Tetrahydrofolate (R04326, EC 2.1.2.2). Catalysed by phosphoribosylglycinamide formyltransferase 1: purN.
- Folate <=> Tetrahydrofolate. Tetrahydrofolate + 2 NADP+ <=> Folate + 2 NADPH + 2 H+ (R00940, EC 1.5.1.3). Catalysed by dihydrofolate reductase: dfrA.
- Dihydrofolate <=> Folate. Dihydrofolate + NADP+ <=> Folate + NADPH + H+ (R02236, EC 1.5.1.3). Catalysed by dihydrofolate reductase: dfrA.
- L-Methionine <=> 4-Methylthio-2-oxobutanoic acid. L-Methionine + H2O + Oxygen <=> 4-Methylthio-2-oxobutanoic acid + Ammonia + Hydrogen peroxide (R00648, EC 1.4.3.2). Catalysed by L-amino-acid oxidase: BCE33L1742, BCE33L1830.
- L-Methionine <=> Methanethiol. O-Acetyl-L-homoserine + Methanethiol <=> L-Methionine + Acetate (R00651, EC 2.5.1.49). Catalysed by O-acetylhomoserine (thiol)-lyase: cysD (BCE33L5104).
- Thiosulfate <=> Sulfite. Thiosulfate + Cyanide ion <=> Sulfite + Thiocyanate (R01931, EC 2.8.1.1). Catalysed by thiosulfate/3-mercaptopyruvate sulfurtransferase: BCE33L1455.
- P1,P4-Bis(5'-adenosyl)tetraphosphate <=> ADP. P1,P4-Bis(5'-adenosyl)tetraphosphate + H2O <=> 2 ADP (R00125, EC 3.6.1.41). Catalysed by bis(5'-nucleosyl)-tetraphosphatase (symmetrical): conserved hypothetical protein (BCE33L4077).
- Adenosine <=> Adenine. Adenosine + H2O <=> Adenine + D-Ribose (R01245, EC 3.2.2.1). Catalysed by purine nucleosidase: iunH, BCE33L3260, BCE33L4823.
- Adenosine <=> Adenine. Adenosine + Orthophosphate <=> Adenine + alpha-D-Ribose 1-phosphate (R01561, EC 2.4.2.1). Catalysed by purine-nucleoside phosphorylase: deoD; purine-nucleoside phosphorylase: deoD; purine-nucleoside/S-methyl-5'-thioadenosine phosphorylase / adenosine deaminase: BCE33L3660.
- AMP <=> Adenine. AMP + Diphosphate <=> Adenine + 5-Phospho-alpha-D-ribose 1-diphosphate (R00190, EC 2.4.2.7). Catalysed by adenine phosphoribosyltransferase: apt (BCE33L4152).
- dATP <=> dADP. dATP + Pyruvate <=> dADP + Phosphoenolpyruvate (R01138, EC 2.7.1.40). Catalysed by pyruvate kinase: pykA.
- dADP <=> dAMP. ATP + dAMP <=> ADP + dADP (R01547, EC 2.7.4.3). Catalysed by adenylate kinase: adk.
- dAMP <=> Deoxyadenosine. dAMP + H2O <=> Deoxyadenosine + Orthophosphate (R02088, EC 3.1.3.5). Catalysed by 5'-nucleotidase: BCE33L3856; 5'-nucleotidase / UDP-sugar diphosphatase: ushA.
- Deoxyadenosine <=> Adenine. Deoxyadenosine + Orthophosphate <=> Adenine + 2-Deoxy-D-ribose 1-phosphate (R02557, EC 2.4.2.1). Catalysed by purine-nucleoside phosphorylase: deoD; purine-nucleoside phosphorylase: deoD.
- dAMP <=> Deoxyadenosine. ATP + Deoxyadenosine <=> ADP + dAMP (R02089, EC 2.7.1.76). Catalysed by deoxyadenosine/deoxycytidine kinase: dck (BCE33L0015).
- ATP <=> dATP. ATP + Formate <=> dATP + CO2 + H2O (R11634, EC 1.1.98.6). Catalysed by ribonucleoside-triphosphate reductase (formate): nrdD.
- Methanesulfonic acid <=> Sulfite. Methanesulfonic acid + Reduced FMN + Oxygen <=> FMN + Sulfite + H2O + Formaldehyde (R10206, EC 1.14.14.34, 1.14.14.5). Catalysed by alkanesulfonate monooxygenase: ssuD (BCE33L2639).
- L-Methionine <=> Methanethiol. L-Methionine + H2O <=> Methanethiol + Ammonia + 2-Oxobutanoate (R00654, EC 4.4.1.11). Catalysed by methionine-gamma-lyase: megL (BCE33L4398).
- L-Methionine <=> L-Methionine S-oxide. L-Methionine + Thioredoxin disulfide + H2O <=> L-Methionine S-oxide + Thioredoxin (R02025, EC 1.8.4.14). Catalysed by L-methionine (R)-S-oxide reductase: conserved hypothetical protein (BCE33L4397).
- Cob(I)yrinate a,c diamide <=> Adenosyl cobyrinate a,c diamide. Cob(I)yrinate a,c diamide + ATP <=> Adenosyl cobyrinate a,c diamide + Triphosphate (R05220, EC 2.5.1.17). Catalysed by cob(I)alamin adenosyltransferase: yvqK.
- 1-(5'-Phosphoribosyl)-5-amino-4-imidazolecarboxamide <=> 5-Amino-4-imidazolecarboxyamide. 1-(5'-Phosphoribosyl)-5-amino-4-imidazolecarboxamide + Diphosphate <=> 5-Amino-4-imidazolecarboxyamide + 5-Phospho-alpha-D-ribose 1-diphosphate (R04378, EC 2.4.2.7). Catalysed by adenine phosphoribosyltransferase: apt.
- Inosine <=> Hypoxanthine. Inosine + H2O <=> Hypoxanthine + D-Ribose (R01770, EC 3.2.2.1). Catalysed by purine nucleosidase: iunH, BCE33L3260, BCE33L4823.
- Hypoxanthine <=> Adenine. Adenine + H2O <=> Hypoxanthine + Ammonia (R01244, EC 3.5.4.2). Catalysed by adenine deaminase: ade (BCE33L2753).
- Hypoxanthine <=> Deoxyinosine. Deoxyinosine + Orthophosphate <=> Hypoxanthine + 2-Deoxy-D-ribose 1-phosphate (R02748, EC 2.4.2.1). Catalysed by purine-nucleoside phosphorylase: deoD; purine-nucleoside phosphorylase: deoD.
- IMP <=> Hypoxanthine. IMP + Diphosphate <=> Hypoxanthine + 5-Phospho-alpha-D-ribose 1-diphosphate (R01132, EC 2.4.2.8). Catalysed by hypoxanthine phosphoribosyltransferase: hprT, hpt.
- IMP <=> GMP. IMP + Ammonia + NADP+ <=> GMP + NADPH + H+ (R01134, EC 1.7.1.7). Catalysed by GMP reductase: guaC (BCE33L5151).
- Dimethylallyl diphosphate <=> tRNA containing 6-isopentenyladenosine. Dimethylallyl diphosphate + tRNA adenine <=> Diphosphate + tRNA containing 6-isopentenyladenosine (R01122, EC 2.5.1.75). Catalysed by tRNA dimethylallyltransferase: miaA (BCE33L3473).
- 3-Methyl-2-oxobutanoic acid <=> L-Valine. L-Valine + H2O + NAD+ <=> 3-Methyl-2-oxobutanoic acid + Ammonia + NADH + H+ (R01434, EC 1.4.1.9). Catalysed by leucine dehydrogenase: dhlE (BCE33L3917).
- 3-Methyl-2-oxobutanoic acid <=> [Dihydrolipoyllysine-residue (2-methylpropanoyl)transferase] S-(2-methylpropanoyl)dihydrolipoyllysine. 3-Methyl-2-oxobutanoic acid + Enzyme N6-(lipoyl)lysine <=> [Dihydrolipoyllysine-residue (2-methylpropanoyl)transferase] S-(2-methylpropanoyl)dihydrolipoyllysine + CO2 (R01701, EC 1.2.4.4). Catalysed by 2-oxoisovalerate dehydrogenase E1 component subunit alpha: bfmbAa; 2-oxoisovalerate dehydrogenase E1 component subunit beta: bfmbAb.
- 2-Oxobutanoate <=> Propanoyl-CoA. 2-Oxobutanoate + CoA <=> Propanoyl-CoA + Formate (R06987, EC 2.3.1.54). Catalysed by formate C-acetyltransferase: pflB.
- 2-Oxobutanoate <=> 2-(alpha-Hydroxypropyl)thiamine diphosphate. 2-Oxobutanoate + Thiamin diphosphate <=> 2-(alpha-Hydroxypropyl)thiamine diphosphate + CO2 (R10996, EC 1.2.4.4). Catalysed by 2-oxoisovalerate dehydrogenase E1 component subunit alpha: bfmbAa; 2-oxoisovalerate dehydrogenase E1 component subunit beta: bfmbAb.
- 2-(alpha-Hydroxypropyl)thiamine diphosphate <=> Enzyme N6-(S-propyldihydrolipoyl)lysine. 2-(alpha-Hydroxypropyl)thiamine diphosphate + Enzyme N6-(lipoyl)lysine <=> Enzyme N6-(S-propyldihydrolipoyl)lysine + Thiamin diphosphate (R10997, EC 1.2.4.4). Catalysed by 2-oxoisovalerate dehydrogenase E1 component subunit alpha: bfmbAa; 2-oxoisovalerate dehydrogenase E1 component subunit beta: bfmbAb.
- (S)-3-Methyl-2-oxopentanoic acid <=> L-Isoleucine. L-Isoleucine + NAD+ + H2O <=> (S)-3-Methyl-2-oxopentanoic acid + Ammonia + NADH + H+ (R02196, EC 1.4.1.9). Catalysed by leucine dehydrogenase: dhlE.
- (S)-3-Methyl-2-oxopentanoic acid <=> [Dihydrolipoyllysine-residue (2-methylpropanoyl)transferase] S-(2-methylbutanoyl)dihydrolipoyllysine. (S)-3-Methyl-2-oxopentanoic acid + Enzyme N6-(lipoyl)lysine <=> [Dihydrolipoyllysine-residue (2-methylpropanoyl)transferase] S-(2-methylbutanoyl)dihydrolipoyllysine + CO2 (R04225, EC 1.2.4.4). Catalysed by 2-oxoisovalerate dehydrogenase E1 component subunit alpha: bfmbAa; 2-oxoisovalerate dehydrogenase E1 component subunit beta: bfmbAb.
- (S)-2-Methylbutanoyl-CoA <=> [Dihydrolipoyllysine-residue (2-methylpropanoyl)transferase] S-(2-methylbutanoyl)dihydrolipoyllysine. (S)-2-Methylbutanoyl-CoA + Enzyme N6-(dihydrolipoyl)lysine <=> CoA + [Dihydrolipoyllysine-residue (2-methylpropanoyl)transferase] S-(2-methylbutanoyl)dihydrolipoyllysine (R03174, EC 2.3.1.168). Catalysed by 2-oxoisovalerate dehydrogenase E2 component (dihydrolipoyl transacylase): BCE33L3912.
- D-Fructose 1-phosphate <=> Glycerone phosphate. D-Fructose 1-phosphate <=> Glycerone phosphate + D-Glyceraldehyde (R02568, EC 4.1.2.13). Catalysed by fructose-bisphosphate aldolase, class II: fba, BCE33L5035.
- D-Fructose 1-phosphate <=> D-Fructose 1,6-bisphosphate. ATP + D-Fructose 1-phosphate <=> ADP + D-Fructose 1,6-bisphosphate (R13203, EC 2.7.1.56). Catalysed by 1-phosphofructokinase: fruB (BCE33L3477).
- D-Mannose <=> D-Mannose 6-phosphate. Protein N(pi)-phospho-L-histidine + D-Mannose <=> Protein histidine + D-Mannose 6-phosphate (R02630, EC 2.7.1.191). Catalysed by mannose PTS system EIIA component: levD (pE33L466_0345); mannose PTS system EIIC component: levF (pE33L466_0346); mannose PTS system EIID component: levG (pE33L466_0347).
- D-Fructose <=> D-Fructose 1-phosphate. Protein N(pi)-phospho-L-histidine + D-Fructose <=> Protein histidine + D-Fructose 1-phosphate (R03232, EC 2.7.1.202). Catalysed by fructose PTS system EIIBC or EIIC component: fruA (BCE33L3476).
- alpha-D-Glucose <=> beta-D-Glucose (R01602, EC 5.1.3.3). Catalysed by aldose 1-epimerase: galM.
- beta-D-Glucose <=> beta-D-Glucose 6-phosphate. ATP + beta-D-Glucose <=> ADP + beta-D-Glucose 6-phosphate (R01600, EC 2.7.1.2). Catalysed by glucokinase: glcK.
- alpha-D-Glucose <=> Dextrin. Dextrin + H2O <=> D-Glucose + Dextrin (R01791, EC 3.2.1.10). Catalysed by oligo-1,6-glucosidase: malL (BCE33L3772).
- alpha-D-Glucose 6-phosphate <=> alpha-D-Glucose. Protein N(pi)-phospho-L-histidine + D-Glucose <=> Protein histidine + alpha-D-Glucose 6-phosphate (R02738, EC 2.7.1.199). Catalysed by sugar PTS system EIIA component: BCE33L5019; glucose PTS system EIICBA or EIICB component: ptsG (BCE33L3806).
- CTP <=> CMP. CTP + H2O <=> CMP + Diphosphate (R00515, EC 3.6.1.-). Catalysed by nucleoside triphosphate pyrophosphatase: maf (BCE33L4199).
- CMP <=> Cytidine. CMP + H2O <=> Cytidine + Orthophosphate (R00511, EC 3.1.3.5). Catalysed by 5'-nucleotidase: BCE33L3856; 5'-nucleotidase / UDP-sugar diphosphatase: ushA.
- Cytidine <=> Uridine. Cytidine + H2O <=> Uridine + Ammonia (R01878, EC 3.5.4.5). Catalysed by cytidine deaminase: cdd (BCE33L1706), bsr (BCE33L2582), conserved hypothetical protein (BCE33L3338), cdd (BCE33L4048).
- Cytidine <=> Cytosine. Cytidine + Orthophosphate <=> Cytosine + alpha-D-Ribose 1-phosphate (R02296, EC 2.4.2.2). Catalysed by pyrimidine-nucleoside phosphorylase: pyn, pdp.
- CMP <=> Cytidine. ATP + Cytidine <=> ADP + CMP (R00513, EC 2.7.1.48). Catalysed by uridine kinase: udk (BCE33L2728), udk (BCE33L4124).
- CMP <=> Cytidine. UTP + Cytidine <=> UDP + CMP (R00516). Catalysed by uridine kinase: udk.
- CMP <=> Cytidine. GTP + Cytidine <=> GDP + CMP (R00517, EC 2.7.1.48). Catalysed by uridine kinase: udk.
- CMP <=> Cytidine. dATP + Cytidine <=> dADP + CMP (R01548). Catalysed by uridine kinase: udk.
- CMP <=> Cytidine. dGTP + Cytidine <=> dGDP + CMP (R02091). Catalysed by uridine kinase: udk.
- CMP <=> Cytidine. dCTP + Cytidine <=> dCDP + CMP (R02371). Catalysed by uridine kinase: udk.
- CMP <=> Cytidine. dUTP + Cytidine <=> dUDP + CMP (R02372). Catalysed by uridine kinase: udk.
- CDP <=> CMP. ATP + CMP <=> ADP + CDP (R00512, EC 2.7.4.25). Catalysed by CMP/dCMP kinase: cmk (BCE33L1378).
- dUDP <=> dUMP. ATP + dUMP <=> ADP + dUDP (R02098, EC 2.7.4.9). Catalysed by dTMP kinase: tmk.
- dUMP <=> dCMP. dCMP + H2O <=> dUMP + Ammonia (R01663, EC 3.5.4.12). Catalysed by dCMP deaminase: comEB (BCE33L4072).
- dUTP <=> UTP. UTP + Formate <=> dUTP + CO2 + H2O (R11635, EC 1.1.98.6). Catalysed by ribonucleoside-triphosphate reductase (formate): nrdD.
- CTP <=> dCTP. CTP + Formate <=> dCTP + CO2 + H2O (R11636, EC 1.1.98.6). Catalysed by ribonucleoside-triphosphate reductase (formate): nrdD.
- L-Lysine <=> (3S)-3,6-Diaminohexanoate (R00461, EC 5.4.3.2). Catalysed by lysine 2,3-aminomutase: kamA (BCE33L2079).
- D-Lysine <=> 6-Amino-2-oxohexanoate. D-Lysine + 2-Oxo acid <=> 6-Amino-2-oxohexanoate + D-Amino acid (R02851, EC 2.6.1.21). Catalysed by D-alanine transaminase: daaA, dat.
- L-Serine <=> D-Serine (R00589, EC 5.1.1.10). Catalysed by amino-acid racemase: racD, BCE33L4503.
- D-Serine <=> Pyruvate. D-Serine <=> Pyruvate + Ammonia (R00221, EC 4.3.1.18). Catalysed by D-serine dehydratase: dsdA (BCE33L1600).
- L-Serine <=> Dehydroalanine. L-Serine <=> Dehydroalanine + H2O (R00590, EC 4.3.1.17). Catalysed by L-serine dehydratase: sdhA, sdhB.
- L-Serine <=> 5,10-Methylenetetrahydromethanopterin. L-Serine + 5,6,7,8-Tetrahydromethanopterin <=> 5,10-Methylenetetrahydromethanopterin + Glycine + H2O (R09099, EC 2.1.2.1). Catalysed by glycine hydroxymethyltransferase: glyA.
- Chitin <=> N-Acetyl-D-glucosamine. Chitin + H2O <=> N-Acetyl-D-glucosamine + Chitin (R01206, EC 3.2.1.14). Catalysed by chitinase: chiA (BCE33L0359), chiA (BCE33L3483).
- Chitin <=> Chitobiose. Chitin + H2O <=> Chitobiose + Chitin (R02334, EC 3.2.1.14). Catalysed by chitinase: chiA.
- Uroporphyrinogen I <=> Coproporphyrinogen I. Uroporphyrinogen I <=> Coproporphyrinogen I + 4 CO2 (R04972, EC 4.1.1.37). Catalysed by uroporphyrinogen decarboxylase: hemE.
- Heme <=> Heme O. Heme + H2O + trans,trans-Farnesyl diphosphate <=> Heme O + Diphosphate (R07411, EC 2.5.1.141). Catalysed by heme o synthase: ctaB (BCE33L3705).
- Heme O <=> Heme A. Heme O + H2O + 2 Acceptor <=> Heme A + 2 Reduced acceptor (R07412, EC 1.17.99.9). Catalysed by heme a synthase: ctaA (BCE33L3706).
- L-Proline <=> Hydroxyproline. L-Proline + 2-Oxoglutarate + Oxygen <=> Hydroxyproline + Succinate + CO2 (R01252, EC 1.14.11.2). Catalysed by prolyl 4-hydroxylase: BCE33L3988.
- Hydroxyproline <=> L-1-Pyrroline-3-hydroxy-5-carboxylate. Hydroxyproline + NAD+ <=> L-1-Pyrroline-3-hydroxy-5-carboxylate + NADH + H+ (R03291, EC 1.5.1.2). Catalysed by pyrroline-5-carboxylate reductase: proC.
- Hydroxyproline <=> L-1-Pyrroline-3-hydroxy-5-carboxylate. Hydroxyproline + NADP+ <=> L-1-Pyrroline-3-hydroxy-5-carboxylate + NADPH + H+ (R03293, EC 1.5.1.2). Catalysed by pyrroline-5-carboxylate reductase: proC.
- L-Proline <=> D-Proline (R01255, EC 5.1.1.4). Catalysed by proline racemase: prdF (BCE33L0802), prdF (BCE33L2559).
- alpha-D-Ribose 1-phosphate <=> D-Ribose 5-phosphate (R01057, EC 5.4.2.2, 5.4.2.7). Catalysed by phosphoglucomutase: manB; phosphopentomutase: deoB (BCE33L3844).
- UMP <=> UTP. UTP + H2O <=> UMP + Diphosphate (R00662, EC 3.6.1.-). Catalysed by nucleoside triphosphate pyrophosphatase: maf.
- UMP <=> Uridine. UMP + H2O <=> Uridine + Orthophosphate (R00963, EC 3.1.3.5). Catalysed by 5'-nucleotidase: BCE33L3856; 5'-nucleotidase / UDP-sugar diphosphatase: ushA.
- UMP <=> Uracil. UMP + Diphosphate <=> Uracil + 5-Phospho-alpha-D-ribose 1-diphosphate (R00966, EC 2.4.2.9). Catalysed by uracil phosphoribosyltransferase: upp (BCE33L5014); pyrimidine operon attenuation protein / uracil phosphoribosyltransferase: upp (BCE33L3650).
- UMP <=> Uridine. UTP + Uridine <=> UDP + UMP (R00967). Catalysed by uridine kinase: udk.
- UMP <=> Uridine. GTP + Uridine <=> GDP + UMP (R00968, EC 2.7.1.48). Catalysed by uridine kinase: udk.
- UMP <=> Uridine. ITP + Uridine <=> IDP + UMP (R00970). Catalysed by uridine kinase: udk.
- UMP <=> Uridine. dGTP + Uridine <=> dGDP + UMP (R01880). Catalysed by uridine kinase: udk.
- UMP <=> Uridine. dTTP + Uridine <=> dTDP + UMP (R02097). Catalysed by uridine kinase: udk.
- UMP <=> Uridine. dCTP + Uridine <=> dCDP + UMP (R02327). Catalysed by uridine kinase: udk.
- UMP <=> Uridine. dUTP + Uridine <=> dUDP + UMP (R02332). Catalysed by uridine kinase: udk.
- Thiamin diphosphate <=> Thiamin monophosphate. Thiamin diphosphate + H2O <=> Thiamin monophosphate + Orthophosphate (R00615, EC 3.6.1.-). Catalysed by ribosome biogenesis GTPase / thiamine phosphate phosphatase: yloQ, BCE33L3620.
- Thiamin diphosphate <=> Thiamin triphosphate. Thiamin diphosphate + ADP <=> Thiamin triphosphate + AMP (R11319, EC 2.7.4.3). Catalysed by adenylate kinase: adk.
- 1-Phosphatidyl-D-myo-inositol <=> Inositol 1-phosphate. 1-Phosphatidyl-D-myo-inositol + H2O <=> Inositol 1-phosphate + 1,2-Diacyl-sn-glycerol (R03332, EC 3.1.4.3, 4.6.1.13). Catalysed by phospholipase C: plc (BCE33L0588); 1-phosphatidylinositol phosphodiesterase: BCE33L3513.
- Inositol 1-phosphate <=> myo-Inositol. Inositol 1-phosphate + H2O <=> myo-Inositol + Orthophosphate (R01185, EC 3.1.3.25). Catalysed by myo-inositol-1(or 4)-monophosphatase: suhB.
- myo-Inositol <=> 2,4,6/3,5-Pentahydroxycyclohexanone. myo-Inositol + NAD+ <=> 2,4,6/3,5-Pentahydroxycyclohexanone + NADH + H+ (R01183, EC 1.1.1.18). Catalysed by myo-inositol 2-dehydrogenase / D-chiro-inositol 1-dehydrogenase: BCE33L2251, iolG (pE33L466_0294), iolG (pE33L466_0299).
- 2,4,6/3,5-Pentahydroxycyclohexanone <=> 3D-3,5/4-Trihydroxycyclohexane-1,2-dione. 2,4,6/3,5-Pentahydroxycyclohexanone <=> 3D-3,5/4-Trihydroxycyclohexane-1,2-dione + H2O (R02782, EC 4.2.1.44). Catalysed by inosose dehydratase: iolE (BCE33L2255), iolE (pE33L466_0303).
- 3D-3,5/4-Trihydroxycyclohexane-1,2-dione <=> 5-Deoxy-D-glucuronate. 3D-3,5/4-Trihydroxycyclohexane-1,2-dione + H2O <=> 5-Deoxy-D-glucuronate (R08603, EC 3.7.1.22). Catalysed by 3D-(3,5/4)-trihydroxycyclohexane-1,2-dione acylhydrolase (decyclizing): iolD (BCE33L2254), iolD (pE33L466_0302).
- 5-Deoxy-D-glucuronate <=> 2-Deoxy-5-keto-D-gluconic acid (R08503, EC 5.3.1.30). Catalysed by 5-deoxy-glucuronate isomerase: iolB (BCE33L2257), iolB (pE33L466_0306).
